Biosynthesis of nucleotide sugars - Candidatus Riesia sp. GBBU
KEGG pathway rig01250
Organism: Candidatus Riesia sp. GBBU (Prokaryotes > Bacteria > Enterobacteria > Riesia)
Genes are placed on KEGG's reference pathway by orthology. The organism may not use every step.
Only part of this genome's gene assignments is listed here.
Class: Pathway map

UDP-GlcNAc biosynthesis, prokaryotes, Fru-6P => UDP-GlcNAc (module M00909, complete in this genome):
(1) D-Fructose 6-phosphate => D-Glucosamine 6-phosphate. L-Glutamine + D-Fructose 6-phosphate <=> L-Glutamate + D-Glucosamine 6-phosphate (R00768, EC 2.6.1.16). Catalysed by glutamine---fructose-6-phosphate transaminase (isomerizing): AOQ88_00290.
(2) D-Glucosamine 6-phosphate => alpha-D-Glucosamine 1-phosphate. alpha-D-Glucosamine 1-phosphate <=> D-Glucosamine 6-phosphate (R02060, EC 5.4.2.10). Catalysed by phosphoglucosamine mutase: glmM (AOQ88_00925).
(3) alpha-D-Glucosamine 1-phosphate => N-Acetyl-alpha-D-glucosamine 1-phosphate. Acetyl-CoA + alpha-D-Glucosamine 1-phosphate <=> CoA + N-Acetyl-alpha-D-glucosamine 1-phosphate (R05332, EC 2.3.1.157). Catalysed by bifunctional UDP-N-acetylglucosamine pyrophosphorylase / glucosamine-1-phosphate N-acetyltransferase: glmU (AOQ88_00295).
(4) N-Acetyl-alpha-D-glucosamine 1-phosphate => UDP-N-acetyl-alpha-D-glucosamine. UTP + N-Acetyl-alpha-D-glucosamine 1-phosphate <=> Diphosphate + UDP-N-acetyl-alpha-D-glucosamine (R00416, EC 2.7.7.23). Catalysed by bifunctional UDP-N-acetylglucosamine pyrophosphorylase / glucosamine-1-phosphate N-acetyltransferase: glmU.

Further reactions:
* Sedoheptulose 7-phosphate <=> D-glycero-beta-D-manno-Heptose 7-phosphate (R05645, EC 5.3.1.28). Catalysed by D-sedoheptulose 7-phosphate isomerase: gmhA (AOQ88_00105).
* Sedoheptulose 7-phosphate <=> D-glycero-alpha-D-manno-Heptose 7-phosphate (R09769, EC 5.3.1.28). Catalysed by D-sedoheptulose 7-phosphate isomerase: gmhA.
* alpha-D-Glucose 6-phosphate <=> D-Fructose 6-phosphate (R13199, EC 5.3.1.9). Catalysed by glucose-6-phosphate isomerase: pgi (AOQ88_01960), pgi (AOQ88_02490).

Modules complete in this genome:
* UDP-GlcNAc biosynthesis, prokaryotes, Fru-6P => UDP-GlcNAc (M00909)
